Path2Models BMID000000140542: Porphyrin and chlorophyll metabolism
Organism: Bacillus atrophaeus (strain 1942)
20 reactions and 34 genes.
The model assigns no subsystems; reactions are grouped by the KEGG pathway of their KEGG reaction, so a group may be only a fragment of its pathway. Arrows are two-way because the pipeline did not curate directions.

1. protoheme IX farnesyltransferase (MNXR55622_i), EC 2.5.1.-
   H2O + heme b + Farnesyl diphosphate <-> diphosphate(3-) + ferroheme o  (intracellular)
   Genes: BATR1942_03030 or BATR1942_05215 or MetaCyc_GHTA_628_MONOMER or MetaCyc_GHTA_1064_MONOMER

2. R07412 (MNXR2936_i)
   ferroheme o <-> heme a  (intracellular)
   Genes: BATR1942_05210

3. L-glutamate:tRNA(Glu) ligase (AMP-forming) (MNXR48752_i), EC 6.1.1.17, 6.1.1.24
   ATP + L-glutamate + tRNA(Glu) <-> diphosphate(3-) + AMP + L-glutamyl-tRNA(Glu)  (intracellular)
   Genes: BATR1942_19070 or MetaCyc_GHTA_3849_MONOMER

4. L-glutamate-semialdehyde: NADP+ oxidoreductase(L-glutamyl-tRNA(Glu)-forming) (MNXR48203_i), EC 1.2.1.70
   H(+) + NADPH + L-glutamyl-tRNA(Glu) <-> (S)-4-amino-5-oxopentanoic acid zwitterion + NADP(+) + tRNA(Glu)  (intracellular)
   Genes: BATR1942_11855 or MetaCyc_GHTA_2373_MONOMER

5. (S)-4-Amino-5-oxopentanoate 4,5-aminomutase (MNXR2422_i), EC 5.4.3.8
   5-aminolevulinate <-> (S)-4-amino-5-oxopentanoic acid zwitterion  (intracellular)
   Genes: BATR1942_01930 or BATR1942_11830 or MetaCyc_GHTA_390_MONOMER or MetaCyc_GHTA_2368_MONOMER

6. protoheme ferro-lyase (protoporphyrin-forming) (MNXR55401_i), EC 4.99.1.1
   2 H(+) + heme b <-> Fe(2+) + Protoporphyrin  (intracellular)
   Genes: BATR1942_02690 or MetaCyc_GHTA_560_MONOMER

7. S-Adenosyl-L-methionine:uroporphyrin-III C-methyltransferase (MNXR55914_i), EC 4.99.1.4
   H(+) + 2 H(+) + siroheme <-> Fe(2+) + sirohydrochlorin  (intracellular)
   Genes: BATR1942_05605 or BATR1942_05610 or MetaCyc_GHTA_1142_MONOMER

8. S-Adenosyl-L-methionine:uroporphyrin-III C-methyltransferase (MNXR32398_i), EC 1.3.1.76, 2.1.1.107
   H(+) + NADH(2-) + sirohydrochlorin <-> NAD(+) + dihydrosirohydrochlorin  (intracellular)
   Genes: BATR1942_05610

9. S-adenosyl-L-methionine:uroporphyrin-III C-methyltransferase (MNXR32574_i), EC 2.1.1.107
   H(+) + 2 S-adenosyl-L-homocysteine + dihydrosirohydrochlorin <-> 2 S-adenosyl-L-methionine + uroporphyrinogen III(8-)  (intracellular)
   Genes: BATR1942_05600 or BATR1942_20300

10. coproporphyrinogen-III:S-adenosyl-L-methionine oxidoreductase(decarboxylating) (MNXR1273_i), EC 1.3.99.22
   2 CO(2) + 2 5'-deoxyadenosine + protoporphyrinogen(2-) + 2 L-methionine zwitterion <-> 2 S-adenosyl-L-methionine + coproporphyrinogen III(4-)  (intracellular)
   Genes: BATR1942_02535 or BATR1942_11060 or MetaCyc_GHTA_529_MONOMER or MetaCyc_GHTA_2214_MONOMER

11. Uroporphyrinogen-III carboxy-lyase (MNXR5288_i), EC 4.1.1.37
   4 H(+) + uroporphyrinogen III(8-) <-> 4 CO(2) + coproporphyrinogen III(4-)  (intracellular)
   Genes: BATR1942_02685 or MetaCyc_GHTA_559_MONOMER

12. Uroporphyrinogen I carboxy-lyase (MNXR5289_i), EC 4.1.1.37
   4 H(+) + uroporphyrinogen I <-> 4 CO(2) + coproporphyrinogen I  (intracellular)
   Genes: BATR1942_02685 or MetaCyc_GHTA_559_MONOMER

13. Coproporphyrinogen:oxygen oxidoreductase(decarboxylating) (MNXR1272_i), EC 1.3.3.3
   2 H(+) + dioxygen + coproporphyrinogen III(4-) <-> 2 CO(2) + 2 H2O + protoporphyrinogen(2-)  (intracellular)
   Genes: BATR1942_02535 or BATR1942_11060 or MetaCyc_GHTA_529_MONOMER

14. protoporphyrinogen-IX:oxygen oxidoreductase (MNXR56673_i), EC 1.3.3.4
   3 hydrogen peroxide + Protoporphyrin <-> protoporphyrinogen(2-) + 3 dioxygen  (intracellular)
   Genes: BATR1942_02695 or MetaCyc_GHTA_561_MONOMER

15. protoporphyrinogen IX:menaquinone oxidoreductase (MNXR61165_i), EC 1.3.5.3
   Protoporphyrin + 3 Menaquinol <-> protoporphyrinogen(2-) + 3 Menaquinone  (intracellular)
   Genes: BATR1942_02695

16. Hydroxymethylbilane hydro-lyase(cyclizing) (MNXR5287_i), EC 4.2.1.75
   H2O + uroporphyrinogen III(8-) <-> preuroporphyrinogen(8-)  (intracellular)
   Genes: BATR1942_03780 or BATR1942_11840 or BATR1942_20300

17. porphobilinogen:(4-[2-carboxyethyl]-3-[carboxymethyl]pyrrol-2-yl)methyltransferase (hydrolysing) (MNXR2980_i), EC 2.5.1.61, 4.2.1.24, 4.3.1.8
   H2O + 4 porphobilinogen(1-) <-> 4 NH4(+) + preuroporphyrinogen(8-)  (intracellular)
   Genes: BATR1942_11845

18. 5-aminolevulinate hydro-lyase (adding 5-aminolevulinate and cyclizing; porphobilinogen-forming) (MNXR4380_i), EC 4.2.1.24
   H(+) + 2 H2O + porphobilinogen(1-) <-> 2 5-aminolevulinate  (intracellular)
   Genes: BATR1942_11835 or MetaCyc_GHTA_2369_MONOMER

19. ATP:cob(I)alamin Co-beta-adenosyltransferase (MNXR39725_i), EC 2.5.1.17
   H(+) + ATP + cob(I)alamin <-> triphosphate(4-) + adenosylcobalamin  (intracellular)
   Genes: MetaCyc_GHTA_2918_MONOMER

20. ATP:cobinamide Cobeta-adenosyltransferase (MNXR1053_i), EC 2.5.1.17
   H(+) + cob(I)inamide + ATP <-> triphosphate(4-) + adenosylcobinamide  (intracellular)
   Genes: MetaCyc_GHTA_2918_MONOMER